BiGGr 562_50637: Transport, Outer Membrane Porin (part 2 of 2)
Organism: Escherichia coli (genome 562.50637)
275 reactions and 8 genes.
The model file names no subsystems; reactions are grouped by the subsystem or pathway that their identifiers have in BiGG, VMH, KEGG or MetaCyc, so a group may be only a fragment of its pathway.

139. mannitol transport via diffusion (extracellular to periplasm) (MNLtex)
   D-mannitol [extracellular space] ⇌ D-mannitol [periplasm]
   Genes: BPFPEAIK_03959 or BPFPEAIK_05138 or BPFPEAIK_02230 or BPFPEAIK_03185

140. glucose 6-phosphate transport via diffusion (extracellular to periplasm) (G6Ptex)
   D-glucopyranose 6-phosphate(2-) [extracellular space] ⇌ D-glucopyranose 6-phosphate(2-) [periplasm]
   Genes: BPFPEAIK_02230 or BPFPEAIK_03185 or BPFPEAIK_03959 or BPFPEAIK_05138

141. sodium transport via diffusion (extracellular to periplasm) (NAtex)
   sodium(1+) [extracellular space] ⇌ sodium(1+) [periplasm]
   Genes: BPFPEAIK_02230 or BPFPEAIK_03185 or BPFPEAIK_03959 or BPFPEAIK_05138

142. molybdate transport via diffusion (extracellular to periplasm) (MOBDtex)
   molybdate [extracellular space] ⇌ molybdate [periplasm]
   Genes: BPFPEAIK_02230 or BPFPEAIK_03185 or BPFPEAIK_03959 or BPFPEAIK_05138

143. nickel transport via diffusion (extracellular to periplasm) (NI2tex)
   nickel(2+) [extracellular space] ⇌ nickel(2+) [periplasm]
   Genes: BPFPEAIK_02230 or BPFPEAIK_03185 or BPFPEAIK_03959 or BPFPEAIK_05138

144. Nicotinic acid transport via diffusion (extracellular to periplasm) (NACtex)
   nicotinate [extracellular space] ⇌ nicotinate [periplasm]
   Genes: BPFPEAIK_02230 or BPFPEAIK_03185 or BPFPEAIK_03959 or BPFPEAIK_05138

145. ammonia transport via diffusion (extracellular to periplasm) (NH4tex)
   ammonium [extracellular space] ⇌ ammonium [periplasm]
   Genes: BPFPEAIK_03959 or BPFPEAIK_05138 or BPFPEAIK_02230 or BPFPEAIK_03185

146. hydrogen peroxide transport via diffusion (external) (H2O2tex)
   hydrogen peroxide [extracellular space] ⇌ hydrogen peroxide [periplasm]
   Genes: BPFPEAIK_02230 or BPFPEAIK_03185 or BPFPEAIK_03959 or BPFPEAIK_05138

147. adenine transport via diffusion (extracellular to periplasm) (ADEtex)
   adenine [extracellular space] ⇌ adenine [periplasm]
   Genes: BPFPEAIK_02230 or BPFPEAIK_03185 or BPFPEAIK_03959 or BPFPEAIK_05138

148. arsenite transport via diffusion (extracellular to periplasm) (ASO3tex)
   arsenite(3-) [extracellular space] ⇌ arsenite(3-) [periplasm]
   Genes: BPFPEAIK_02230 or BPFPEAIK_03185 or BPFPEAIK_03959 or BPFPEAIK_05138

149. agmatine transport via diffusion (extracellular to periplasm) (AGMtex)
   agmatinium(2+) [extracellular space] ⇌ agmatinium(2+) [periplasm]
   Genes: BPFPEAIK_02230 or BPFPEAIK_03185 or BPFPEAIK_03959 or BPFPEAIK_05138

150. L-alanine transport via diffusion (extracellular to periplasm) (ALAtex)
   L-alanine [extracellular space] ⇌ L-alanine [periplasm]
   Genes: BPFPEAIK_02230 or BPFPEAIK_03959 or BPFPEAIK_05138 or BPFPEAIK_03185

151. beta-alanine transport via diffusion (extracellular to periplasm) (BALAtex)
   beta-alanine [extracellular space] ⇌ beta-alanine [periplasm]
   Genes: BPFPEAIK_02230 or BPFPEAIK_03185 or BPFPEAIK_03959 or BPFPEAIK_05138

152. D-Alanine transport via diffusion (extracellular to periplasm) (DALAtex)
   D-alanine [extracellular space] ⇌ D-alanine [periplasm]
   Genes: BPFPEAIK_02230 or BPFPEAIK_03185 or BPFPEAIK_03959 or BPFPEAIK_05138

153. 2-O-alpha-mannosyl-D-glycerate transport via diffusion (extracellular to periplasm) (MANGLYCtex)
   2-(alpha-D-mannosyl)-D-glycerate [extracellular space] ⇌ 2-(alpha-D-mannosyl)-D-glycerate [periplasm]
   Genes: BPFPEAIK_02230 or BPFPEAIK_03185 or BPFPEAIK_03959 or BPFPEAIK_05138

154. AMP transport via diffusion (extracellular to periplasm) (AMPtex)
   adenosine 5'-monophosphate(2-) [extracellular space] ⇌ adenosine 5'-monophosphate(2-) [periplasm]
   Genes: BPFPEAIK_05138 or BPFPEAIK_02230 or BPFPEAIK_03185 or BPFPEAIK_03959

155. D-fructuronate transport via diffusion (extracellular) (FRUURtex)
   D-fructofuranuronate [extracellular space] ⇌ D-fructofuranuronate [periplasm]
   Genes: BPFPEAIK_02230 or BPFPEAIK_03185 or BPFPEAIK_03959 or BPFPEAIK_05138

156. L-arabinose transport via diffusion (extracellular to periplasm) (ARBtex)
   aldehydo-L-arabinose [extracellular space] ⇌ aldehydo-L-arabinose [periplasm]
   Genes: BPFPEAIK_02230 or BPFPEAIK_03185 or BPFPEAIK_03959 or BPFPEAIK_05138

157. L-arginine transport via diffusion (extracellular to periplasm) (ARGtex)
   L-argininium(1+) [extracellular space] ⇌ L-argininium(1+) [periplasm]
   Genes: BPFPEAIK_02230 or BPFPEAIK_03185 or BPFPEAIK_03959 or BPFPEAIK_05138

158. L-ascorbate transport via diffusion (extracellular to periplasm) (ASCBtex)
   L-ascorbic acid [extracellular space] ⇌ L-ascorbic acid [periplasm]
   Genes: BPFPEAIK_02230 or BPFPEAIK_03185 or BPFPEAIK_03959 or BPFPEAIK_05138

159. D-glycerate transport via diffusion (extracellular to periplasm) (GLYCAtex)
   D-glycerate [extracellular space] ⇌ D-glycerate [periplasm]
   Genes: BPFPEAIK_02230 or BPFPEAIK_03185 or BPFPEAIK_03959 or BPFPEAIK_05138

160. Butyrate transport via diffusion (extracellular to periplasm) (BUTtex)
   butyrate [extracellular space] ⇌ butyrate [periplasm]
   Genes: BPFPEAIK_02230 or BPFPEAIK_03185 or BPFPEAIK_03959 or BPFPEAIK_05138

161. choline transport via diffusion (extracellular to periplasm) (CHLtex)
   choline [extracellular space] ⇌ choline [periplasm]
   Genes: BPFPEAIK_02230 or BPFPEAIK_03185 or BPFPEAIK_03959 or BPFPEAIK_05138

162. S-methyl-L-methionine transport via diffusion (extracellular to periplasm) (MMETtex)
   S-methyl-L-methionine [extracellular space] ⇌ S-methyl-L-methionine [periplasm]
   Genes: BPFPEAIK_02230 or BPFPEAIK_03185 or BPFPEAIK_03959 or BPFPEAIK_05138

163. iron (III) transport via diffusion (extracellular to periplasm) (FE3tex)
   iron(3+) [extracellular space] ⇌ iron(3+) [periplasm]
   Genes: BPFPEAIK_02230 or BPFPEAIK_03185 or BPFPEAIK_03959 or BPFPEAIK_05138

164. magnesium (Mg+2) transport via diffusion (extracellular to periplasm) (MG2tex)
   magnesium(2+) [extracellular space] ⇌ magnesium(2+) [periplasm]
   Genes: BPFPEAIK_02230 or BPFPEAIK_03185 or BPFPEAIK_03959 or BPFPEAIK_05138

165. zinc (Zn+2) transport via diffusion (extracellular to periplasm) (Zn2tex)
   zinc(2+) [extracellular space] ⇌ zinc(2+) [periplasm]
   Genes: BPFPEAIK_02230 or BPFPEAIK_03185 or BPFPEAIK_03959 or BPFPEAIK_05138

166. cadmium (Cd+2) transport via diffusion (extracellular to periplasm) (CD2tex)
   cadmium(2+) [extracellular space] ⇌ cadmium(2+) [periplasm]
   Genes: BPFPEAIK_02230 or BPFPEAIK_03185 or BPFPEAIK_03959 or BPFPEAIK_05138

167. CO2 transport via diffusion (extracellular to periplasm) (CO2tex)
   CO2 [extracellular space] ⇌ CO2 [periplasm]
   Genes: BPFPEAIK_02230 or BPFPEAIK_03185 or BPFPEAIK_03959 or BPFPEAIK_05138

168. L-carnitine transport via diffusion (extracellular to periplasm) (CRNtex)
   (R)-carnitine [extracellular space] ⇌ (R)-carnitine [periplasm]
   Genes: BPFPEAIK_02230 or BPFPEAIK_03185 or BPFPEAIK_03959 or BPFPEAIK_05138

169. cobalt (Co+2) transport via diffusion (extracellular to periplasm) (COBALT2tex)
   cobalt(2+) [extracellular space] ⇌ cobalt(2+) [periplasm]
   Genes: BPFPEAIK_02230 or BPFPEAIK_03185 or BPFPEAIK_03959 or BPFPEAIK_05138

170. deoxyinosine transport via diffusion (extracellular to periplasm) (DINStex)
   2'-deoxyinosine [extracellular space] ⇌ 2'-deoxyinosine [periplasm]
   Genes: BPFPEAIK_02230 or BPFPEAIK_03185 or BPFPEAIK_03959 or BPFPEAIK_05138

171. dIMP transport via diffusion (extracellular to periplasm) (DIMPtex)
   2'-deoxyinosine 5'-phosphate(2-) [extracellular space] ⇌ 2'-deoxyinosine 5'-phosphate(2-) [periplasm]
   Genes: BPFPEAIK_02230 or BPFPEAIK_03185 or BPFPEAIK_03959 or BPFPEAIK_05138

172. Dimethyl sulfide transport via diffusion (extracellular to periplasm) (DMStex)
   dimethyl sulfide [extracellular space] ⇌ dimethyl sulfide [periplasm]
   Genes: BPFPEAIK_02230 or BPFPEAIK_03185 or BPFPEAIK_03959 or BPFPEAIK_05138

173. cytosine transport via diffusion (extracellular to periplasm) (CSNtex)
   cytosine [extracellular space] ⇌ cytosine [periplasm]
   Genes: BPFPEAIK_02230 or BPFPEAIK_03185 or BPFPEAIK_03959 or BPFPEAIK_05138

174. Cyanate transport via diffusion (extracellular to periplasm) (CYNTtex)
   cyanate [extracellular space] ⇌ cyanate [periplasm]
   Genes: BPFPEAIK_05138 or BPFPEAIK_02230 or BPFPEAIK_03185 or BPFPEAIK_03959

175. mercury (Hg+2) transport via diffusion (extracellular to periplasm) (HG2tex)
   mercury(2+) [extracellular space] ⇌ mercury(2+) [periplasm]
   Genes: BPFPEAIK_02230 or BPFPEAIK_03185 or BPFPEAIK_03959 or BPFPEAIK_05138

176. xanthosine transport via diffusion (extracellular to periplasm) (XTSNtex)
   xanthosine [extracellular space] ⇌ xanthosine [periplasm]
   Genes: BPFPEAIK_02230 or BPFPEAIK_03185 or BPFPEAIK_03959 or BPFPEAIK_05138

177. L-cysteine transport via diffusion (extracellular to periplasm) (CYStex)
   L-cysteine zwitterion [extracellular space] ⇌ L-cysteine zwitterion [periplasm]
   Genes: BPFPEAIK_02230 or BPFPEAIK_03185 or BPFPEAIK_03959 or BPFPEAIK_05138

178. cytidine transport via diffusion (extracellular to periplasm) (CYTDtex)
   cytidine [extracellular space] ⇌ cytidine [periplasm]
   Genes: BPFPEAIK_02230 or BPFPEAIK_03185 or BPFPEAIK_03959 or BPFPEAIK_05138

179. LalaDgluMdapDala (pentapeptide) transport via diffusion (extracellular to periplasm) (__Ecoli_panGEMs__4PEPTtex)
   L-alanine-D-glutamate-meso-2,6-diaminoheptanedioate-D-alanine [extracellular space] ⇌ L-alanine-D-glutamate-meso-2,6-diaminoheptanedioate-D-alanine [periplasm]
   Genes: BPFPEAIK_02230 or BPFPEAIK_03185 or BPFPEAIK_03959 or BPFPEAIK_05138

180. Dihydroxyacetone transport via diffusion (extracellular to periplasm) (DHAtex)
   dihydroxyacetone [extracellular space] ⇌ dihydroxyacetone [periplasm]
   Genes: BPFPEAIK_02230 or BPFPEAIK_03185 or BPFPEAIK_03959 or BPFPEAIK_05138

181. ethanol transport via diffusion (extracellular to periplasm) (ETOHtex)
   ethanol [extracellular space] ⇌ ethanol [periplasm]
   Genes: BPFPEAIK_02230 or BPFPEAIK_03185 or BPFPEAIK_03959 or BPFPEAIK_05138

182. Decanoate transport via diffusion (extracellular to periplasm) (DCAtex)
   decanoate [extracellular space] ⇌ decanoate [periplasm]
   Genes: BPFPEAIK_02230 or BPFPEAIK_03185 or BPFPEAIK_03959 or BPFPEAIK_05138

183. acetoacetate transport via diffusion (extracellular to periplasm) (ACACtex)
   acetoacetate [extracellular space] ⇌ acetoacetate [periplasm]
   Genes: BPFPEAIK_02230 or BPFPEAIK_03185 or BPFPEAIK_03959 or BPFPEAIK_05138

184. deoxyguanosine transport via diffusion (extracellular to periplasm) (DGSNtex)
   2'-deoxyguanosine [extracellular space] ⇌ 2'-deoxyguanosine [periplasm]
   Genes: BPFPEAIK_02230 or BPFPEAIK_03185 or BPFPEAIK_03959 or BPFPEAIK_05138

185. h2s transport via diffusion (extracellular to periplasm) (H2Stex)
   hydrogen sulfide [extracellular space] ⇌ hydrogen sulfide [periplasm]
   Genes: BPFPEAIK_03959 or BPFPEAIK_05138 or BPFPEAIK_02230 or BPFPEAIK_03185

186. tyramine transport via diffusion (extracellular to periplasm) (TYMtex)
   tyraminium [extracellular space] ⇌ tyraminium [periplasm]
   Genes: BPFPEAIK_02230 or BPFPEAIK_03185 or BPFPEAIK_03959 or BPFPEAIK_05138

187. CMP transport via diffusion (extracellular to periplasm) (CMPtex)
   cytidine 5'-monophosphate(2-) [extracellular space] ⇌ cytidine 5'-monophosphate(2-) [periplasm]
   Genes: BPFPEAIK_02230 or BPFPEAIK_03185 or BPFPEAIK_03959 or BPFPEAIK_05138

188. dUMP transport via diffusion (extracellular to periplasm) (DUMPtex)
   dUMP(2-) [extracellular space] ⇌ dUMP(2-) [periplasm]
   Genes: BPFPEAIK_02230 or BPFPEAIK_03185 or BPFPEAIK_03959 or BPFPEAIK_05138

189. XMP transport via diffusion (extracellular to periplasm) (XMPtex)
   5'-xanthylate(2-) [extracellular space] ⇌ 5'-xanthylate(2-) [periplasm]
   Genes: BPFPEAIK_02230 or BPFPEAIK_03185 or BPFPEAIK_03959 or BPFPEAIK_05138

190. LalaDgluMdap (tripeptide) transport via diffusion (extracellular to periplasm) (__Ecoli_panGEMs__3PEPTtex)
   L-alanine-D-glutamate-meso-2,6-diaminoheptanedioate [extracellular space] ⇌ L-alanine-D-glutamate-meso-2,6-diaminoheptanedioate [periplasm]
   Genes: BPFPEAIK_02230 or BPFPEAIK_03185 or BPFPEAIK_03959 or BPFPEAIK_05138

191. GlcNAc-anhMurNAc transport via diffusion (extracellular to periplasm) (__Ecoli_panGEMs__ANHGMtex)
   N-Acetyl-D-glucosamine(anhydrous)N-Acetylmuramic acid [extracellular space] ⇌ N-Acetyl-D-glucosamine(anhydrous)N-Acetylmuramic acid [periplasm]
   Genes: BPFPEAIK_02230 or BPFPEAIK_03185 or BPFPEAIK_03959 or BPFPEAIK_05138

192. formaldehyde transport via diffusion (extracellular to periplasm) (FALDtex)
   formaldehyde [extracellular space] ⇌ formaldehyde [periplasm]
   Genes: BPFPEAIK_02230 or BPFPEAIK_03185 or BPFPEAIK_03959 or BPFPEAIK_05138

193. copper (Cu+2) transport via diffusion (extracellular to periplasm) (CU2tex)
   copper(2+) [extracellular space] ⇌ copper(2+) [periplasm]
   Genes: BPFPEAIK_03959 or BPFPEAIK_05138 or BPFPEAIK_02230 or BPFPEAIK_03185

194. chloride (Cl-1) transport via diffusion (extracellular to periplasm) (CLtex)
   chloride [extracellular space] ⇌ chloride [periplasm]
   Genes: BPFPEAIK_02230 or BPFPEAIK_03185 or BPFPEAIK_03959 or BPFPEAIK_05138

195. D-cysteine transport via diffusion (extracellular to periplasm) (CYSDtex)
   D-cysteine zwitterion [extracellular space] ⇌ D-cysteine zwitterion [periplasm]
   Genes: BPFPEAIK_02230 or BPFPEAIK_03185 or BPFPEAIK_03959 or BPFPEAIK_05138

196. GMP transport via diffusion (extracellular to periplasm) (GMPtex)
   guanosine 5'-monophosphate(2-) [extracellular space] ⇌ guanosine 5'-monophosphate(2-) [periplasm]
   Genes: BPFPEAIK_05138 or BPFPEAIK_02230 or BPFPEAIK_03185 or BPFPEAIK_03959

197. IMP transport via diffusion (extracellular to periplasm) (IMPtex)
   IMP(2-) [extracellular space] ⇌ IMP(2-) [periplasm]
   Genes: BPFPEAIK_02230 or BPFPEAIK_03185 or BPFPEAIK_03959 or BPFPEAIK_05138

198. glycero-3-phospho-1-inositol transport via diffusion (extracellular to periplasm) (G3PItex)
   1-(sn-glycero-3-O-phosphonato)-1D-myo-inositol [extracellular space] ⇌ 1-(sn-glycero-3-O-phosphonato)-1D-myo-inositol [periplasm]
   Genes: BPFPEAIK_02230 or BPFPEAIK_03185 or BPFPEAIK_03959 or BPFPEAIK_05138

199. glycerophoglycerol transport via diffusion (extracellular to periplasm) (G3PGtex)
   sn-glycero-3-phosphoglycerol(1-) [extracellular space] ⇌ sn-glycero-3-phosphoglycerol(1-) [periplasm]
   Genes: BPFPEAIK_02230 or BPFPEAIK_03185 or BPFPEAIK_03959 or BPFPEAIK_05138

200. glycero-3-phosphoethanolamine transport via diffusion (extracellular to periplasm) (G3PEtex)
   glycerophosphatidylethanolamine [extracellular space] ⇌ glycerophosphatidylethanolamine [periplasm]
   Genes: BPFPEAIK_03185 or BPFPEAIK_03959 or BPFPEAIK_05138 or BPFPEAIK_02230

201. glycero-3-phosphocholine transport via diffusion (extracellular to periplasm) (G3PCtex)
   choline alfoscerate [extracellular space] ⇌ choline alfoscerate [periplasm]
   Genes: BPFPEAIK_02230 or BPFPEAIK_03185 or BPFPEAIK_03959 or BPFPEAIK_05138

202. UMP transport via diffusion (extracellular to periplasm) (UMPtex)
   uridine 5'-monophosphate(2-) [extracellular space] ⇌ uridine 5'-monophosphate(2-) [periplasm]
   Genes: BPFPEAIK_03185 or BPFPEAIK_03959 or BPFPEAIK_05138 or BPFPEAIK_02230

203. D-glucose 1-phosphate transport via diffusion (G1Ptex)
   D-glucopyranose 1-phosphate(2-) [extracellular space] ⇌ D-glucopyranose 1-phosphate(2-) [periplasm]
   Genes: BPFPEAIK_02230 or BPFPEAIK_03185 or BPFPEAIK_03959 or BPFPEAIK_05138

204. shikimate transport via diffusion (extracellular to periplasm) (SKMtex)
   shikimate [extracellular space] ⇌ shikimate [periplasm]
   Genes: BPFPEAIK_02230 or BPFPEAIK_03185 or BPFPEAIK_03959 or BPFPEAIK_05138

205. Manganese (Mn+2) transport via diffusion (extracellular to periplasm) (MNtex)
   manganese(2+) [extracellular space] ⇌ manganese(2+) [periplasm]
   Genes: BPFPEAIK_02230 or BPFPEAIK_03185 or BPFPEAIK_03959 or BPFPEAIK_05138

206. D-galactose 1-phosphate transport via diffusion (extracellular to periplasm) (GAL1Ptex)
   alpha-D-galactose 1-phosphate(2-) [extracellular space] ⇌ alpha-D-galactose 1-phosphate(2-) [periplasm]
   Genes: BPFPEAIK_02230 or BPFPEAIK_03185 or BPFPEAIK_03959 or BPFPEAIK_05138

207. superoxide anion transport via diffusion (extracellular to periplasm) (O2Stex)
   superoxide [extracellular space] ⇌ superoxide [periplasm]
   Genes: BPFPEAIK_03959 or BPFPEAIK_05138 or BPFPEAIK_02230 or BPFPEAIK_03185

208. L-homoserine transport via diffusion (extracellular to periplasm) (HOMtex)
   L-homoserine [extracellular space] ⇌ L-homoserine [periplasm]
   Genes: BPFPEAIK_02230 or BPFPEAIK_03185 or BPFPEAIK_03959 or BPFPEAIK_05138

209. SO2 transport via diffusion (extracellular to periplasm) (SO2tex)
   sulfur dioxide [extracellular space] ⇌ sulfur dioxide [periplasm]
   Genes: BPFPEAIK_02230 or BPFPEAIK_03185 or BPFPEAIK_03959 or BPFPEAIK_05138

210. dAMP transport via diffusion (extracellular to periplasm) (DAMPtex)
   2'-deoxyadenosine 5'-monophosphate(2-) [extracellular space] ⇌ 2'-deoxyadenosine 5'-monophosphate(2-) [periplasm]
   Genes: BPFPEAIK_02230 or BPFPEAIK_03185 or BPFPEAIK_03959 or BPFPEAIK_05138

211. dCMP transport via diffusion (extracellular to periplasm) (DCMPtex)
   2'-deoxycytosine 5'-monophosphate(2-) [extracellular space] ⇌ 2'-deoxycytosine 5'-monophosphate(2-) [periplasm]
   Genes: BPFPEAIK_02230 or BPFPEAIK_03185 or BPFPEAIK_03959 or BPFPEAIK_05138

212. dGMP transport via diffusion (extracellular to periplasm) (DGMPtex)
   2'-deoxyguanosine 5'-monophosphate(2-) [extracellular space] ⇌ 2'-deoxyguanosine 5'-monophosphate(2-) [periplasm]
   Genes: BPFPEAIK_02230 or BPFPEAIK_03185 or BPFPEAIK_03959 or BPFPEAIK_05138

213. dTMP transport via diffusion (extracellular to periplasm) (DTMPtex)
   dTMP(2-) [extracellular space] ⇌ dTMP(2-) [periplasm]
   Genes: BPFPEAIK_02230 or BPFPEAIK_03185 or BPFPEAIK_03959 or BPFPEAIK_05138

214. O-Acetyl-L-serine transport via diffusion (extracellular to periplasm) (ACSERtex)
   O-acetyl-L-serine [extracellular space] ⇌ O-acetyl-L-serine [periplasm]
   Genes: BPFPEAIK_03959 or BPFPEAIK_05138 or BPFPEAIK_02230 or BPFPEAIK_03185

215. D-alanyl-D-alanine (DalaDala) transport via diffusion (extracellular to periplasm) (ALAALAtex)
   D-alanyl-D-alanine zwitterion [extracellular space] ⇌ D-alanyl-D-alanine zwitterion [periplasm]
   Genes: BPFPEAIK_02230 or BPFPEAIK_03185 or BPFPEAIK_03959 or BPFPEAIK_05138

216. Malate transport via diffusion (extracellular to periplasm) (MALtex)
   (S)-malate(2-) [extracellular space] ⇌ (S)-malate(2-) [periplasm]
   Genes: BPFPEAIK_02230 or BPFPEAIK_03185 or BPFPEAIK_03959 or BPFPEAIK_05138

217. nitrate transport via diffusion (extracellular to periplasm) (NO3tex)
   nitrate [extracellular space] ⇌ nitrate [periplasm]
   Genes: BPFPEAIK_03959 or BPFPEAIK_02230 or BPFPEAIK_03185 or BPFPEAIK_05138

218. ribose transport via diffusion (extracellular to periplasm) (RIBtex)
   D-ribofuranose [extracellular space] ⇌ D-ribofuranose [periplasm]
   Genes: BPFPEAIK_02230 or BPFPEAIK_03185 or BPFPEAIK_03959 or BPFPEAIK_05138

219. Thiamine transport via diffusion (extracellular to periplasm) (THMtex)
   thiamine(1+) [extracellular space] ⇌ thiamine(1+) [periplasm]
   Genes: BPFPEAIK_02230 or BPFPEAIK_03185 or BPFPEAIK_03959 or BPFPEAIK_05138

220. L-xylulose transport via diffusion (extracellular to periplasm) (XYLUtex)
   L-xylulose [extracellular space] ⇌ L-xylulose [periplasm]
   Genes: BPFPEAIK_02230 or BPFPEAIK_03185 or BPFPEAIK_03959 or BPFPEAIK_05138

221. Allose transport via diffusion (extracellular to periplasm) (ALLtex)
   aldehydo-D-allose [extracellular space] ⇌ aldehydo-D-allose [periplasm]
   Genes: BPFPEAIK_03185 or BPFPEAIK_02230 or BPFPEAIK_03959 or BPFPEAIK_05138

222. dihydroxyphenylacetaldehyde transport via diffusion (extracellular to periplasm) (34dhpactex)
   3,4-dihydroxyphenylacetaldehyde [extracellular space] ⇌ 3,4-dihydroxyphenylacetaldehyde [periplasm]
   Genes: BPFPEAIK_02230 or BPFPEAIK_03185 or BPFPEAIK_03959 or BPFPEAIK_05138

223. L-proline transport via diffusion (extracellular to periplasm) (PROtex)
   L-proline [extracellular space] ⇌ L-proline [periplasm]
   Genes: BPFPEAIK_03959 or BPFPEAIK_05138 or BPFPEAIK_02230 or BPFPEAIK_03185

224. 2,3-diaminopropionate transport via diffusion (__Ecoli_panGEMs__23DAPPAtex)
   2,3-diaminopropionate [extracellular space] ⇌ 2,3-diaminopropionate [periplasm]
   Genes: BPFPEAIK_02230 or BPFPEAIK_03185 or BPFPEAIK_03959 or BPFPEAIK_05138

225. guanosine transport via diffusion (extracellular to periplasm) (GSNtex)
   guanosine [extracellular space] ⇌ guanosine [periplasm]
   Genes: BPFPEAIK_02230 or BPFPEAIK_03185 or BPFPEAIK_03959 or BPFPEAIK_05138

226. D-sorbitol transport via diffusion (extracellular to periplasm) (SBTtex)
   D-glucitol [extracellular space] ⇌ D-glucitol [periplasm]
   Genes: BPFPEAIK_02230 or BPFPEAIK_03185 or BPFPEAIK_03959 or BPFPEAIK_05138

227. formate transport via diffusion (extracellular to periplasm) (FORtex)
   formate [extracellular space] ⇌ formate [periplasm]
   Genes: BPFPEAIK_02230 or BPFPEAIK_03185 or BPFPEAIK_03959 or BPFPEAIK_05138

228. glucose transport via diffusion (extracellular to periplasm) (GLCtex:2)
   D-glucopyranose [extracellular space] ⇌ D-glucopyranose [periplasm]
   Genes: BPFPEAIK_02230 or BPFPEAIK_03185 or BPFPEAIK_03959 or BPFPEAIK_05138

229. alpha-ketoglutarate transport via diffusion (extracellular to periplasm) (AKGtex)
   2-oxoglutarate(2-) [extracellular space] ⇌ 2-oxoglutarate(2-) [periplasm]
   Genes: BPFPEAIK_02230 or BPFPEAIK_03185 or BPFPEAIK_03959 or BPFPEAIK_05138

230. allantoin transport via diffusion (extracellular to periplasm) (ALLTNtex)
   1-(5-hydroxy-2-oxo-2,3-dihydroimidazol-4-yl)urea [extracellular space] ⇌ 1-(5-hydroxy-2-oxo-2,3-dihydroimidazol-4-yl)urea [periplasm]
   Genes: BPFPEAIK_02230 or BPFPEAIK_03185 or BPFPEAIK_03959 or BPFPEAIK_05138

231. L-asparagine transport via diffusion (extracellular to periplasm) (ASNtex)
   L-asparagine [extracellular space] ⇌ L-asparagine [periplasm]
   Genes: BPFPEAIK_02230 or BPFPEAIK_03185 or BPFPEAIK_03959 or BPFPEAIK_05138

232. propanal transport via diffusion (extracellular to periplasm) (PPALtex)
   propanal [extracellular space] ⇌ propanal [periplasm]
   Genes: BPFPEAIK_02230 or BPFPEAIK_03185 or BPFPEAIK_03959 or BPFPEAIK_05138

233. calcium (Ca+2) transport via diffusion (extracellular to periplasm) (CA2tex), EC 3.6.3.8
   calcium(2+) [extracellular space] ⇌ calcium(2+) [periplasm]
   Genes: BPFPEAIK_02230 or BPFPEAIK_03185 or BPFPEAIK_03959 or BPFPEAIK_05138

234. copper (Cu+1) transport via diffusion (extracellular to periplasm) (CUtex)
   copper(1+) [extracellular space] ⇌ copper(1+) [periplasm]
   Genes: BPFPEAIK_02230 or BPFPEAIK_03185 or BPFPEAIK_03959 or BPFPEAIK_05138

235. (R)-Propane-1,2-diol transport via diffusion (extracellular to periplasm) (12PPDRtex)
   (R)-propane-1,2-diol [extracellular space] ⇌ (R)-propane-1,2-diol [periplasm]
   Genes: BPFPEAIK_02230 or BPFPEAIK_03185 or BPFPEAIK_03959 or BPFPEAIK_05138

236. L-Prolinylglycine transport via diffusion (extracellular to periplasm) (PROGLYtex)
   L-prolinylglycine zwitterion [extracellular space] ⇌ L-prolinylglycine zwitterion [periplasm]
   Genes: BPFPEAIK_02230 or BPFPEAIK_03185 or BPFPEAIK_03959 or BPFPEAIK_05138

237. fructose 6-phosphate transport via diffusion (extracellular to periplasm) (F6Ptex)
   beta-D-fructofuranose 6-phosphate(2-) [extracellular space] ⇌ beta-D-fructofuranose 6-phosphate(2-) [periplasm]
   Genes: BPFPEAIK_02230 or BPFPEAIK_03185 or BPFPEAIK_03959 or BPFPEAIK_05138

238. D-glucosamine 6-phosphate transport via diffusion (extracellular to periplasm) (GAMAN6Ptex)
   alpha-D-glucosamine 6-phosphate(1-) [extracellular space] ⇌ alpha-D-glucosamine 6-phosphate(1-) [periplasm]
   Genes: BPFPEAIK_02230 or BPFPEAIK_03185 or BPFPEAIK_03959 or BPFPEAIK_05138

239. L-Cysteinylglycine transport via diffusion (extracellular to periplasm) (CGLYtex)
   L-cysteinylglycine zwitterion [extracellular space] ⇌ L-cysteinylglycine zwitterion [periplasm]
   Genes: BPFPEAIK_02230 or BPFPEAIK_03185 or BPFPEAIK_03959 or BPFPEAIK_05138

240. glutathione (ox) transport via diffusion (extracellular to periplasm) (GTHOXtex)
   glutathione disulfide(2-) [extracellular space] ⇌ glutathione disulfide(2-) [periplasm]
   Genes: BPFPEAIK_02230 or BPFPEAIK_03185 or BPFPEAIK_03959 or BPFPEAIK_05138

241. glutathione transport via diffusion (extracellular to periplasm) (GTHRDtex)
   glutathionate(1-) [extracellular space] ⇌ glutathionate(1-) [periplasm]
   Genes: BPFPEAIK_02230 or BPFPEAIK_03185 or BPFPEAIK_03959 or BPFPEAIK_05138

242. L-galactonate transport via diffusion (extracellular to periplasm) (GALCTNLtex)
   L-galactonate [extracellular space] ⇌ L-galactonate [periplasm]
   Genes: BPFPEAIK_05138 or BPFPEAIK_03959 or BPFPEAIK_03185 or BPFPEAIK_02230

243. D-Malate transport via diffusion (extracellular to periplasm) (MALDtex)
   (R)-malate(2-) [extracellular space] ⇌ (R)-malate(2-) [periplasm]
   Genes: BPFPEAIK_03959 or BPFPEAIK_05138 or BPFPEAIK_02230 or BPFPEAIK_03185

244. Orotate transport via diffusion (extracellular to periplasm) (OROTtex)
   orotate [extracellular space] ⇌ orotate [periplasm]
   Genes: BPFPEAIK_03959 or BPFPEAIK_03185 or BPFPEAIK_05138 or BPFPEAIK_02230

245. 5-Dehydro-D-gluconate transport via diffusion (extracellular to periplasm) (5DGLCNtex)
   5-dehydro-D-gluconate [extracellular space] ⇌ 5-dehydro-D-gluconate [periplasm]
   Genes: BPFPEAIK_03959 or BPFPEAIK_02230 or BPFPEAIK_03185 or BPFPEAIK_05138

246. tungstate transport via diffusion (extracellular to periplasm) (TUNGStex)
   tungstate [extracellular space] ⇌ tungstate [periplasm]
   Genes: BPFPEAIK_03185 or BPFPEAIK_05138 or BPFPEAIK_03959 or BPFPEAIK_02230

247. 5-Methylthio-D-ribose transport via proton diffusion (extracellular to periplasm) (5MTRtex)
   S-methyl-5-thio-D-ribofuranose [extracellular space] ⇌ S-methyl-5-thio-D-ribofuranose [periplasm]
   Genes: BPFPEAIK_03959 or BPFPEAIK_03185 or BPFPEAIK_05138 or BPFPEAIK_02230

248. propionate transport via diffusion (PPAtex)
   propionate [extracellular space] ⇌ propionate [periplasm]
   Genes: BPFPEAIK_02230 or BPFPEAIK_03959 or BPFPEAIK_03185 or BPFPEAIK_05138

249. psicoselysine transporter via diffusion (extracellular) (PSCLYStex)
   psicosyllysine(1+) [extracellular space] ⇌ psicosyllysine(1+) [periplasm]
   Genes: BPFPEAIK_03185 or BPFPEAIK_05138 or BPFPEAIK_03959 or BPFPEAIK_02230

250. thymine transport via diffusion (extracellular to periplasm) (THYMtex)
   thymine [extracellular space] ⇌ thymine [periplasm]
   Genes: BPFPEAIK_02230 or BPFPEAIK_03959 or BPFPEAIK_05138 or BPFPEAIK_03185

251. L-alanyl-D-glutamate transport via diffusion (extracellular to periplasm) (LALADGLUtex)
   L-alanyl-D-glutamate(1-) [extracellular space] ⇌ L-alanyl-D-glutamate(1-) [periplasm]
   Genes: BPFPEAIK_05138 or BPFPEAIK_03959 or BPFPEAIK_02230 or BPFPEAIK_03185

252. 3-hydroxypropionate transport via diffusion (extracellular to periplasm) (3HPPtex)
   3-hydroxypropionate [extracellular space] ⇌ 3-hydroxypropionate [periplasm]
   Genes: BPFPEAIK_03959 or BPFPEAIK_03185 or BPFPEAIK_05138 or BPFPEAIK_02230

253. Minocycline transport via diffusion (extracellular to periplasm) (MINCYCtex)
   minocycline zwitterion [extracellular space] ⇌ minocycline zwitterion [periplasm]
   Genes: BPFPEAIK_03959 or BPFPEAIK_02230 or BPFPEAIK_03185 or BPFPEAIK_05138

254. Doxorubicin transport via diffusion (extracellular to periplasm) (DOXRBCNtex)
   doxorubicin [extracellular space] ⇌ doxorubicin [periplasm]
   Genes: BPFPEAIK_03185 or BPFPEAIK_05138 or BPFPEAIK_03959 or BPFPEAIK_02230

255. selenate transport via diffusion (extracellular to periplasm) (SELtex)
   selenate [extracellular space] ⇌ selenate [periplasm]
   Genes: BPFPEAIK_03959 or BPFPEAIK_03185 or BPFPEAIK_05138 or BPFPEAIK_02230

256. Methanol transport via diffusion (extracellular to periplasm) (MEOHtex)
   methanol [extracellular space] ⇌ methanol [periplasm]
   Genes: BPFPEAIK_03185 or BPFPEAIK_03959 or BPFPEAIK_05138 or BPFPEAIK_02230

257. Tetracycline transport via diffusion (extracellular to periplasm) (TTRCYCtex)
   tetracycline zwitterion [extracellular space] ⇌ tetracycline zwitterion [periplasm]
   Genes: BPFPEAIK_03185 or BPFPEAIK_02230 or BPFPEAIK_03959 or BPFPEAIK_05138

258. Chloramphenicol transport via diffusion (extracellular to periplasm) (CMtex)
   chloramphenicol [extracellular space] ⇌ chloramphenicol [periplasm]
   Genes: BPFPEAIK_05138 or BPFPEAIK_03185 or BPFPEAIK_03959 or BPFPEAIK_02230

259. L-alanyl-L-glutamate transport via diffusion (extracellular to periplasm) (LALALGLUtex)
   L-alanyl-L-glutamate(1-) [extracellular space] ⇌ L-alanyl-L-glutamate(1-) [periplasm]
   Genes: BPFPEAIK_03959 or BPFPEAIK_02230 or BPFPEAIK_03185 or BPFPEAIK_05138

260. selenite transport via diffusion (extracellular to periplasm) (SLNTtex)
   selenite(2-) [extracellular space] ⇌ selenite(2-) [periplasm]
   Genes: BPFPEAIK_03959 or BPFPEAIK_03185 or BPFPEAIK_05138 or BPFPEAIK_02230

261. D-tartrate transport via diffusion (extracellular to periplasm) (TARTRDtex)
   D-tartrate(2-) [extracellular space] ⇌ D-tartrate(2-) [periplasm]
   Genes: BPFPEAIK_03959 or BPFPEAIK_05138 or BPFPEAIK_02230 or BPFPEAIK_03185

262. Biotin transport via diffusion (extracellular to periplasm) (BTNtex)
   biotinate [extracellular space] ⇌ biotinate [periplasm]
   Genes: BPFPEAIK_05138 or BPFPEAIK_03959 or BPFPEAIK_02230 or BPFPEAIK_03185

263. arbutin transport via diffusion (extracellular to periplasm) (ARBTtex)
   hydroquinone O-beta-D-glucopyranoside [extracellular space] → hydroquinone O-beta-D-glucopyranoside [periplasm]
   Genes: BPFPEAIK_05138 or BPFPEAIK_03185 or BPFPEAIK_03959 or BPFPEAIK_02230

264. pyridoxal transport via diffusion (extracellular) (PYDXtex)
   pyridoxal [extracellular space] ⇌ pyridoxal [periplasm]
   Genes: BPFPEAIK_05138 or BPFPEAIK_03185 or BPFPEAIK_03959 or BPFPEAIK_02230

265. pyridoxine transport via diffusion (extracellular) (PYDXNtex)
   pyridoxine [extracellular space] ⇌ pyridoxine [periplasm]
   Genes: BPFPEAIK_05138 or BPFPEAIK_03185 or BPFPEAIK_03959 or BPFPEAIK_02230

266. D-xylonate transport via diffusion (extracellular) (DXYLONtex)
   D-xylonate [extracellular space] ⇌ D-xylonate [periplasm]
   Genes: BPFPEAIK_03959 or BPFPEAIK_03185 or BPFPEAIK_05138

267. pyridoxamine transport via diffusion (extracellular) (PYDAMtex)
   pyridoxaminium(1+) [extracellular space] ⇌ pyridoxaminium(1+) [periplasm]
   Genes: BPFPEAIK_05138 or BPFPEAIK_03185 or BPFPEAIK_03959 or BPFPEAIK_02230

268. Pseudouridine transport via diffusion (extracellular to periplasm) (PSURItex)
   pseudouridine [extracellular space] ⇌ pseudouridine [periplasm]
   Genes: BPFPEAIK_03185 or BPFPEAIK_03959 or BPFPEAIK_05138 or BPFPEAIK_02230

269. chitobiose transport via diffusion (extracellular to periplasm) (CHTBStex)
   N,N'-diacetylchitobiose [extracellular space] ⇌ N,N'-diacetylchitobiose [periplasm]
   Genes: BPFPEAIK_05138 or BPFPEAIK_03185 or BPFPEAIK_03959 or BPFPEAIK_02230 or BPFPEAIK_02807

270. D-carnitine transport via diffusion (extracellular to periplasm) (CRNDtex)
   (S)-carnitine [extracellular space] ⇌ (S)-carnitine [periplasm]
   Genes: BPFPEAIK_03959 or BPFPEAIK_05138 or BPFPEAIK_02230 or BPFPEAIK_03185

271. uric acid transport (URATEtex)
   7H-purine-2,6,8-triol [extracellular space] ⇌ 7H-purine-2,6,8-triol [periplasm]
   Genes: BPFPEAIK_05138 or BPFPEAIK_02230 or BPFPEAIK_03185 or BPFPEAIK_03959

272. Fluoride transport via diffusion (Ftex)
   fluoride [periplasm] ⇌ fluoride [extracellular space]
   Genes: BPFPEAIK_02230 or BPFPEAIK_03185 or BPFPEAIK_05138 or BPFPEAIK_03959

273. L cystine transport via diffusion extracellular to periplasm (CYSItex)
   L-cystine [extracellular space] ⇌ L-cystine [periplasm]
   Genes: BPFPEAIK_03185 or BPFPEAIK_02230 or BPFPEAIK_03959 or BPFPEAIK_05138

274. Fusidic acid transport via diffusion (extracellular to periplasm) (__Ecoli_panGEMs__FUSAtex)
   Fusidic acid [extracellular space] ⇌ Fusidic acid [periplasm]
   Genes: BPFPEAIK_05138 or BPFPEAIK_03185 or BPFPEAIK_03959 or BPFPEAIK_02230

275. Quinate transport via diffusion (extracellular to periplasm) (QUIN2tex)
   (-)-quinic acid [extracellular space] ⇌ (-)-quinic acid [periplasm]
   Genes: BPFPEAIK_05138 or BPFPEAIK_03959 or BPFPEAIK_02230 or BPFPEAIK_03185